Transport in Lacticaseibacillus rhamnosus
Subsystem of Lactobacillus rhamnosus strain IBL027 (Tjmoutinho/Lactobacillus), a genome-scale metabolic model of Lacticaseibacillus rhamnosus. It holds 111 reactions and 103 genes.
The model file names no subsystems; reactions are grouped by the subsystem or pathway that their identifiers have in BiGG, VMH, KEGG or MetaCyc, so a group may be only a fragment of its pathway.

1. hydrogenase (ubiquinone-8: 2 protons) (rxn10118_c), EC 1.18.99.1
   2 H+ [cytosol] + H2 [cytosol] + Ubiquinone-8 [cytosol] -> 2 H+ [extracellular] + Ubiquinol-8 [cytosol]
   Genes: 47715_._314_._peg_._1155 or 47715_._314_._peg_._2407 or 47715_._314_._peg_._2408

2. L-methionine R-oxide transport via ABC system (rxn05614_c)
   H2O [cytosol] + ATP [cytosol] + L-methionine R-oxide [extracellular] -> ADP [cytosol] + Phosphate [cytosol] + H+ [cytosol] + L-methionine R-oxide [cytosol]
   Genes: (47715_._314_._peg_._2042 or 47715_._314_._peg_._2047 or 47715_._314_._peg_._2656 or 47715_._314_._peg_._2945) and 47715_._314_._peg_._2040

3. Lead (Pb+2) ABC transporter (rxn10344_c)
   H2O [cytosol] + ATP [cytosol] + Pb [cytosol] -> ADP [cytosol] + Phosphate [cytosol] + H+ [cytosol] + Pb [extracellular]
   Genes: 47715_._314_._peg_._1372 or 47715_._314_._peg_._2218 or 47715_._314_._peg_._2425

4. glycine transport in/out via proton symport (rxn05582_c), EC 2.A.3.1.-
   Glycine [extracellular] + H+ [extracellular] <-> Glycine [cytosol] + H+ [cytosol]
   Genes: 47715_._314_._peg_._381

5. oligopeptide-transporting ATPase (rxn05542_c), EC 3.6.3.23, 3.A.1.5.-
   H2O [cytosol] + ATP [cytosol] + L-alanylglycine [extracellular] -> ADP [cytosol] + Phosphate [cytosol] + H+ [cytosol] + L-alanylglycine [cytosol]
   Genes: (47715_._314_._peg_._1221 or 47715_._314_._peg_._2962) or (47715_._314_._peg_._1219 or 47715_._314_._peg_._2959) or (47715_._314_._peg_._1222 or 47715_._314_._peg_._2961) or (47715_._314_._peg_._1218 or 47715_._314_._peg_._1549 or 47715_._314_._peg_._1646 or 47715_._314_._peg_._2011 or 47715_._314_._peg_._3032)

6. Dipeptide transport via ABC system (ala-thr) (rxn05545_c), EC 3.A.1.5.-
   H2O [cytosol] + ATP [cytosol] + ala-L-Thr-L [extracellular] -> ADP [cytosol] + Phosphate [cytosol] + H+ [cytosol] + ala-L-Thr-L [cytosol]
   Genes: (47715_._314_._peg_._1221 or 47715_._314_._peg_._2962) or (47715_._314_._peg_._1219 or 47715_._314_._peg_._2959) or (47715_._314_._peg_._1222 or 47715_._314_._peg_._2961) or (47715_._314_._peg_._1218 or 47715_._314_._peg_._1549 or 47715_._314_._peg_._1646 or 47715_._314_._peg_._2011 or 47715_._314_._peg_._3032)

7. Dipeptide transport via ABC system (ala-glu) (rxn05541_c), EC 3.A.1.5.-
   H2O [cytosol] + ATP [cytosol] + ala-L-glu-L [extracellular] -> ADP [cytosol] + Phosphate [cytosol] + H+ [cytosol] + ala-L-glu-L [cytosol]
   Genes: (47715_._314_._peg_._1221 or 47715_._314_._peg_._2962) or (47715_._314_._peg_._1219 or 47715_._314_._peg_._2959) or (47715_._314_._peg_._1222 or 47715_._314_._peg_._2961) or (47715_._314_._peg_._1218 or 47715_._314_._peg_._1549 or 47715_._314_._peg_._1646 or 47715_._314_._peg_._2011 or 47715_._314_._peg_._3032)

8. salicin transport via PEP:Pyr PTS (rxn05647_c)
   Phosphoenolpyruvate [cytosol] + Salicin [extracellular] <-> Pyruvate [cytosol] + Salicin-6P [cytosol]
   Genes: (47715_._314_._peg_._1138 or 47715_._314_._peg_._125 or 47715_._314_._peg_._2913 or 47715_._314_._peg_._2951) and (47715_._314_._peg_._1138 or 47715_._314_._peg_._125 or 47715_._314_._peg_._2913 or 47715_._314_._peg_._2951) and (47715_._314_._peg_._1138 or 47715_._314_._peg_._125 or 47715_._314_._peg_._2913 or 47715_._314_._peg_._2951) and 47715_._314_._peg_._1390

9. D-glucosamine transport via PEP:Pyr PTS (rxn05569_c)
   Phosphoenolpyruvate [cytosol] + GLUM [extracellular] <-> Pyruvate [cytosol] + D-Glucosamine phosphate [cytosol]
   Genes: 47715_._314_._peg_._1390

10. D-fructose transport via PEP:Pyr PTS (rxn05560_c)
   Phosphoenolpyruvate [cytosol] + D-Fructose [extracellular] <-> Pyruvate [cytosol] + D-fructose-1-phosphate [cytosol]
   Genes: (47715_._314_._peg_._228 or 47715_._314_._peg_._855) and (47715_._314_._peg_._228 or 47715_._314_._peg_._855) and 47715_._314_._peg_._1390 and 47715_._314_._peg_._855

11. mannitol transport via PEP:Pyr PTS (rxn05617_c)
   Phosphoenolpyruvate [cytosol] + D-Mannitol [extracellular] <-> Pyruvate [cytosol] + D-mannitol-1-phosphate [cytosol]
   Genes: (47715_._314_._peg_._2556 or 47715_._314_._peg_._456) and (47715_._314_._peg_._2556 or 47715_._314_._peg_._456) and 47715_._314_._peg_._1390 and 47715_._314_._peg_._2554

12. maltose transport via PEP:Pyr PTS (rxn05607_c)
   Phosphoenolpyruvate [cytosol] + Maltose [extracellular] <-> Pyruvate [cytosol] + maltose-6-phosphate [cytosol]
   Genes: 47715_._314_._peg_._1390 and 47715_._314_._peg_._2241 and 47715_._314_._peg_._2241

13. sucrose transport via PEP:Pyr PTS (rxn05655_c)
   Phosphoenolpyruvate [cytosol] + Sucrose [extracellular] <-> Pyruvate [cytosol] + 6-Phosphosucrose [cytosol]
   Genes: (47715_._314_._peg_._16 or 47715_._314_._peg_._17) and (47715_._314_._peg_._16 or 47715_._314_._peg_._17) and 47715_._314_._peg_._1390

14. Galactitol transport via PEP:Pyr PTS (rxn05567_c)
   Phosphoenolpyruvate [cytosol] + Dulcose [extracellular] <-> Pyruvate [cytosol] + Galactitol 1-phosphate [cytosol]
   Genes: (47715_._314_._peg_._1118 or 47715_._314_._peg_._145 or 47715_._314_._peg_._3017 or 47715_._314_._peg_._3084) and 47715_._314_._peg_._1119 and 47715_._314_._peg_._1390

15. N-Acetyl-D-glucosamine transport via PEP:Pyr PTS (rxn05485_c)
   Phosphoenolpyruvate [cytosol] + N-Acetyl-D-glucosamine [extracellular] <-> Pyruvate [cytosol] + N-Acetyl-D-glucosamine 6-phosphate [cytosol]
   Genes: 47715_._314_._peg_._1390

16. arbutin transport via PEP:Pyr PTS (rxn05501_c)
   Phosphoenolpyruvate [cytosol] + Ursin [extracellular] <-> Pyruvate [cytosol] + Arbutin-6P [cytosol]
   Genes: (47715_._314_._peg_._1138 or 47715_._314_._peg_._125 or 47715_._314_._peg_._2913 or 47715_._314_._peg_._2951) and (47715_._314_._peg_._1138 or 47715_._314_._peg_._125 or 47715_._314_._peg_._2913 or 47715_._314_._peg_._2951) and (47715_._314_._peg_._1138 or 47715_._314_._peg_._125 or 47715_._314_._peg_._2913 or 47715_._314_._peg_._2951) and 47715_._314_._peg_._1390

17. Lactose transport via PEP:Pyr PTS (rxn10865_c)
   Phosphoenolpyruvate [cytosol] + LACT [extracellular] <-> Pyruvate [cytosol] + Lactose-6-phosphate [cytosol]
   Genes: (47715_._314_._peg_._2995 or 47715_._314_._peg_._988) or (47715_._314_._peg_._2997 or 47715_._314_._peg_._986) or (47715_._314_._peg_._2995 or 47715_._314_._peg_._988)

18. D-sorbitol transport via PEP:Pyr PTS (rxn10184_c)
   Phosphoenolpyruvate [cytosol] + Sorbitol [extracellular] <-> Pyruvate [cytosol] + Sorbitol 6-phosphate [cytosol]
   Genes: 47715_._314_._peg_._1390 and 47715_._314_._peg_._2257 and 47715_._314_._peg_._2259

19. D-mannose transport via PEP:Pyr PTS (rxn05610_c)
   Phosphoenolpyruvate [cytosol] + D-Mannose [extracellular] <-> Pyruvate [cytosol] + D-mannose-6-phosphate [cytosol]
   Genes: 47715_._314_._peg_._3117 or (47715_._314_._peg_._1390 and 47715_._314_._peg_._3115 and 47715_._314_._peg_._3115 and 47715_._314_._peg_._3116)

20. D-glucose transport via PEP:Pyr PTS (rxn05226_c)
   D-Glucose [extracellular] + Phosphoenolpyruvate [cytosol] <-> Pyruvate [cytosol] + D-glucose-6-phosphate [cytosol]
   Genes: 47715_._314_._peg_._1390 or (47715_._314_._peg_._2241 and 47715_._314_._peg_._2241)

21. trehalose transport via PEP:Pyr PTS (rxn02005_c)
   Phosphoenolpyruvate [cytosol] + TRHL [extracellular] <-> Pyruvate [cytosol] + Trehalose 6-phosphate [cytosol]
   Genes: 47715_._314_._peg_._1390 and 47715_._314_._peg_._2736 and 47715_._314_._peg_._2736

22. cellobiose transport via PEP:Pyr PTS (rxn05518_c)
   Phosphoenolpyruvate [cytosol] + CELB [extracellular] <-> Pyruvate [cytosol] + cellobiose 6-phoshate [cytosol]
   Genes: (47715_._314_._peg_._2515 and 47715_._314_._peg_._2518) or (47715_._314_._peg_._2517 or 47715_._314_._peg_._564)

23. Cadmium-translocating P-type ATPase (rxn05516_c), EC 3.6.3.3, 3.6.3.46, 3.A.3.-.-
   H2O [cytosol] + ATP [cytosol] + Cd2+ [cytosol] -> ADP [cytosol] + Phosphate [cytosol] + H+ [cytosol] + Cd2+ [extracellular]
   Genes: 47715_._314_._peg_._1372 or 47715_._314_._peg_._2218 or 47715_._314_._peg_._2425

24. ATP phosphohydrolase (glycerol-3-phosphate-importing) (rxn05158_c), EC 3.6.3.20, 7.6.2.j
   H2O [cytosol] + ATP [cytosol] + Glycerol-3-phosphate [extracellular] -> ADP [cytosol] + Phosphate [cytosol] + H+ [cytosol] + Glycerol-3-phosphate [cytosol]
   Genes: 47715_._314_._peg_._2643 or 47715_._314_._peg_._2641 or 47715_._314_._peg_._2642

25. H2Ot5 (rxn05319_c)
   H2O [cytosol] -> H2O [extracellular]

26. oligopeptide-transporting ATPase (rxn05539_c), EC 3.6.3.23, 3.A.1.5.-
   H2O [cytosol] + ATP [cytosol] + Cys-Gly [extracellular] -> ADP [cytosol] + Phosphate [cytosol] + H+ [cytosol] + Cys-Gly [cytosol]
   Genes: (47715_._314_._peg_._1221 or 47715_._314_._peg_._2962) or (47715_._314_._peg_._1219 or 47715_._314_._peg_._2959) or (47715_._314_._peg_._1222 or 47715_._314_._peg_._2961) or (47715_._314_._peg_._1218 or 47715_._314_._peg_._1549 or 47715_._314_._peg_._1646 or 47715_._314_._peg_._2011 or 47715_._314_._peg_._3032)

27. D-gluconate transport via proton symport, reversible (rxn05571_c)
   H+ [extracellular] + GLCN [extracellular] <-> H+ [cytosol] + GLCN [cytosol]
   Genes: 47715_._314_._peg_._1476

28. Ammonia transport via diffusion (rxn05466_c)
   NH3 [extracellular] <-> NH3 [cytosol]
   Genes: 47715_._314_._peg_._2763

29. hexanesulfonate transport via ABC system (rxn05585_c)
   H2O [cytosol] + ATP [cytosol] + hexanesulfonate [extracellular] -> ADP [cytosol] + Phosphate [cytosol] + H+ [cytosol] + hexanesulfonate [cytosol]
   Genes: 47715_._314_._peg_._1785

30. iron (II) transport via ABC system (rxn05555_c)
   H2O [cytosol] + ATP [cytosol] + Fe2+ [extracellular] -> ADP [cytosol] + Phosphate [cytosol] + H+ [cytosol] + Fe2+ [cytosol]
   Genes: 47715_._314_._peg_._1453

31. oligopeptide-transporting ATPase (rxn05535_c), EC 3.6.3.23, 3.A.1.5.-
   H2O [cytosol] + ATP [cytosol] + Gly-Met [extracellular] -> ADP [cytosol] + Phosphate [cytosol] + H+ [cytosol] + Gly-Met [cytosol]
   Genes: (47715_._314_._peg_._1221 or 47715_._314_._peg_._2962) or (47715_._314_._peg_._1219 or 47715_._314_._peg_._2959) or (47715_._314_._peg_._1222 or 47715_._314_._peg_._2961) or (47715_._314_._peg_._1218 or 47715_._314_._peg_._1549 or 47715_._314_._peg_._1646 or 47715_._314_._peg_._2011 or 47715_._314_._peg_._3032)

32. phosphate-transporting ATPase (rxn05145_c), EC 3.6.3.27, 3.A.1.7.-, 7.3.2.1
   H2O [cytosol] + ATP [cytosol] + Phosphate [extracellular] <-> ADP [cytosol] + 2 Phosphate [cytosol] + H+ [cytosol]
   Genes: (47715_._314_._peg_._1935 or 47715_._314_._peg_._2834) and (47715_._314_._peg_._2830 or 47715_._314_._peg_._2831) and 47715_._314_._peg_._2832 and 47715_._314_._peg_._2833

33. nonpolar-amino-acid-transporting ATPase (rxn05219_c), EC 3.6.3.22
   H2O [cytosol] + ATP [cytosol] + L-Methionine [extracellular] -> ADP [cytosol] + Phosphate [cytosol] + L-Methionine [cytosol] + H+ [cytosol]
   Genes: (47715_._314_._peg_._2042 or 47715_._314_._peg_._2047 or 47715_._314_._peg_._2656 or 47715_._314_._peg_._2945) and 47715_._314_._peg_._2040

34. cytochrome oxidase bo3 (ubiquinol-8: 2.5 protons) (rxn10113_c)
   0.5 O2 [cytosol] + 2.5 H+ [cytosol] + Ubiquinol-8 [cytosol] -> H2O [cytosol] + 2.5 H+ [extracellular] + Ubiquinone-8 [cytosol]
   Genes: (47715_._314_._peg_._1154 or 47715_._314_._peg_._2407 or 47715_._314_._peg_._2408) and (47715_._314_._peg_._1155 or 47715_._314_._peg_._2407 or 47715_._314_._peg_._2408)

35. Choline ABC transport (rxn05184_c)
   H2O [cytosol] + ATP [cytosol] + Choline sulfate [extracellular] -> ADP [cytosol] + Phosphate [cytosol] + H+ [cytosol] + Choline sulfate [cytosol]
   Genes: 47715_._314_._peg_._2219

36. zinc transport via ABC system (rxn05150_c), EC 3.A.1.15.-, 7.2.2.s
   H2O [cytosol] + ATP [cytosol] + Zn2+ [extracellular] -> ADP [cytosol] + Phosphate [cytosol] + Zn2+ [cytosol] + H+ [cytosol]
   Genes: 47715_._314_._peg_._1474

37. choline transport via ABC system (rxn05159_c)
   H2O [cytosol] + ATP [cytosol] + Choline [extracellular] -> ADP [cytosol] + Phosphate [cytosol] + H+ [cytosol] + Choline [cytosol]
   Genes: 47715_._314_._peg_._2219

38. oligopeptide-transporting ATPase (rxn05533_c), EC 3.6.3.23, 3.A.1.5.-
   H2O [cytosol] + ATP [cytosol] + ala-L-asp-L [extracellular] -> ADP [cytosol] + Phosphate [cytosol] + H+ [cytosol] + ala-L-asp-L [cytosol]
   Genes: (47715_._314_._peg_._1221 or 47715_._314_._peg_._2962) or (47715_._314_._peg_._1219 or 47715_._314_._peg_._2959) or (47715_._314_._peg_._1222 or 47715_._314_._peg_._2961) or (47715_._314_._peg_._1218 or 47715_._314_._peg_._1549 or 47715_._314_._peg_._1646 or 47715_._314_._peg_._2011 or 47715_._314_._peg_._3032)

39. melibiose transport in via symport (rxn05612_c)
   H+ [extracellular] + Melibiose [extracellular] <-> H+ [cytosol] + Melibiose [cytosol]
   Genes: 47715_._314_._peg_._1446

40. ethanesulfonate transport via ABC system (rxn05552_c)
   H2O [cytosol] + ATP [cytosol] + ethanesulfonate [extracellular] -> ADP [cytosol] + Phosphate [cytosol] + H+ [cytosol] + ethanesulfonate [cytosol]
   Genes: 47715_._314_._peg_._1785

41. ATP phosphohydrolase (taurine-importing) (rxn05172_c), EC 3.6.3.36, 3.A.1.17.-
   H2O [cytosol] + ATP [cytosol] + Taurine [extracellular] -> ADP [cytosol] + Phosphate [cytosol] + H+ [cytosol] + Taurine [cytosol]
   Genes: 47715_._314_._peg_._1785 or 47715_._314_._peg_._467

42. Gly-Phe ABC transporters (rxn12850_c), EC 3.A.1.5.-
   H2O [cytosol] + ATP [cytosol] + Gly-Phe [extracellular] -> ADP [cytosol] + Phosphate [cytosol] + H+ [cytosol] + Gly-Phe [cytosol]
   Genes: (47715_._314_._peg_._1221 or 47715_._314_._peg_._2962) or (47715_._314_._peg_._1219 or 47715_._314_._peg_._2959) or (47715_._314_._peg_._1222 or 47715_._314_._peg_._2961) or (47715_._314_._peg_._1218 or 47715_._314_._peg_._1549 or 47715_._314_._peg_._1646 or 47715_._314_._peg_._2011 or 47715_._314_._peg_._3032)

43. D-serine transport via proton symport (rxn05649_c), EC 2.A.3.1.-
   H+ [extracellular] + D-Serine [extracellular] <-> H+ [cytosol] + D-Serine [cytosol]
   Genes: 47715_._314_._peg_._381

44. SERt2 (rxn05307_c), EC 2.A.42.-.-
   L-Serine [extracellular] + H+ [extracellular] <-> L-Serine [cytosol] + H+ [cytosol]
   Genes: 47715_._314_._peg_._381

45. D-xylose transport in via proton symport (rxn05671_c)
   H+ [extracellular] + Xylose [extracellular] <-> H+ [cytosol] + Xylose [cytosol]
   Genes: 47715_._314_._peg_._2706

46. D-methionine transport via ABC system (rxn05183_c), EC 7.4.2.j
   H2O [cytosol] + ATP [cytosol] + D-Methionine [extracellular] -> ADP [cytosol] + Phosphate [cytosol] + H+ [cytosol] + D-Methionine [cytosol]
   Genes: (47715_._314_._peg_._2042 or 47715_._314_._peg_._2047 or 47715_._314_._peg_._2656 or 47715_._314_._peg_._2945) and 47715_._314_._peg_._2040

47. Butyro-betaine ABC transport (rxn05193_c)
   H2O [cytosol] + ATP [cytosol] + Butyro-betaine [extracellular] -> ADP [cytosol] + Phosphate [cytosol] + H+ [cytosol] + Butyro-betaine [cytosol]
   Genes: (47715_._314_._peg_._1091 or 47715_._314_._peg_._2384) and (47715_._314_._peg_._1092 or 47715_._314_._peg_._2384) and (47715_._314_._peg_._1093 or 47715_._314_._peg_._2383)

48. Gly-Cys ABC transporters (rxn12848_c), EC 3.A.1.5.-
   H2O [cytosol] + ATP [cytosol] + Gly-Cys [extracellular] -> ADP [cytosol] + Phosphate [cytosol] + H+ [cytosol] + Gly-Cys [cytosol]
   Genes: (47715_._314_._peg_._1221 or 47715_._314_._peg_._2962) or (47715_._314_._peg_._1219 or 47715_._314_._peg_._2959) or (47715_._314_._peg_._1222 or 47715_._314_._peg_._2961) or (47715_._314_._peg_._1218 or 47715_._314_._peg_._1549 or 47715_._314_._peg_._1646 or 47715_._314_._peg_._2011 or 47715_._314_._peg_._3032)

49. Xanthine ion-coupled transport (rxn05202_c), EC 2.A.40.-.-
   H+ [extracellular] + XAN [extracellular] <-> H+ [cytosol] + XAN [cytosol]
   Genes: 47715_._314_._peg_._110

50. oligopeptide-transporting ATPase (rxn05547_c), EC 3.6.3.23, 3.A.1.5.-
   H2O [cytosol] + ATP [cytosol] + Gly-Gln [extracellular] -> ADP [cytosol] + Phosphate [cytosol] + H+ [cytosol] + Gly-Gln [cytosol]
   Genes: (47715_._314_._peg_._1221 or 47715_._314_._peg_._2962) or (47715_._314_._peg_._1219 or 47715_._314_._peg_._2959) or (47715_._314_._peg_._1222 or 47715_._314_._peg_._2961) or (47715_._314_._peg_._1218 or 47715_._314_._peg_._1549 or 47715_._314_._peg_._1646 or 47715_._314_._peg_._2011 or 47715_._314_._peg_._3032)

51. riboflavin transport in via proton symport (rxn05645_c)
   H+ [extracellular] + Riboflavin [extracellular] <-> H+ [cytosol] + Riboflavin [cytosol]
   Genes: 47715_._314_._peg_._831

52. ATP phosphohydrolase (disaccharide-importing) (rxn05608_c), EC 3.6.3.18
   H2O [cytosol] + ATP [cytosol] + Amylotriose [extracellular] -> ADP [cytosol] + Phosphate [cytosol] + H+ [cytosol] + Amylotriose [cytosol]
   Genes: 47715_._314_._peg_._2779

53. D-alanine transport via proton symport (rxn05494_c), EC 2.A.3.1.-
   H+ [extracellular] + D-Alanine [extracellular] <-> H+ [cytosol] + D-Alanine [cytosol]
   Genes: 47715_._314_._peg_._381 or 47715_._314_._peg_._381

54. monosaccharide-transporting ATPase (rxn05549_c), EC 3.6.3.17
   H2O [cytosol] + ATP [cytosol] + Thyminose [extracellular] -> ADP [cytosol] + Phosphate [cytosol] + H+ [cytosol] + Thyminose [cytosol]
   Genes: 47715_._314_._peg_._3052 and 47715_._314_._peg_._3053 and 47715_._314_._peg_._3054

55. Maltose-ABC transport (rxn05170_c), EC 3.6.3.18, 3.6.3.19, 3.A.1.1.-
   H2O [cytosol] + ATP [cytosol] + Maltose [extracellular] -> ADP [cytosol] + Phosphate [cytosol] + H+ [cytosol] + Maltose [cytosol]
   Genes: 47715_._314_._peg_._2779

56. Isethionate transport via ABC system (rxn05594_c)
   H2O [cytosol] + ATP [cytosol] + Isethionate [extracellular] -> ADP [cytosol] + Phosphate [cytosol] + H+ [cytosol] + Isethionate [cytosol]
   Genes: 47715_._314_._peg_._1785

57. butanesulfonate transport via ABC system (rxn05512_c)
   H2O [cytosol] + ATP [cytosol] + butanesulfonate [extracellular] -> ADP [cytosol] + Phosphate [cytosol] + H+ [cytosol] + butanesulfonate [cytosol]
   Genes: 47715_._314_._peg_._1785

58. L-lysine reversible transport via proton symport (rxn09674_c)
   L-Lysine [extracellular] + H+ [extracellular] <-> L-Lysine [cytosol] + H+ [cytosol]
   Genes: 47715_._314_._peg_._1861

59. Glycine betaine transport via ABC system (rxn05181_c), EC 3.A.1.12.-
   H2O [cytosol] + ATP [cytosol] + BET [extracellular] -> ADP [cytosol] + Phosphate [cytosol] + H+ [cytosol] + BET [cytosol]
   Genes: ((47715_._314_._peg_._1091 or 47715_._314_._peg_._2384) and (47715_._314_._peg_._1092 or 47715_._314_._peg_._2384) and (47715_._314_._peg_._1093 or 47715_._314_._peg_._2383)) or (47715_._314_._peg_._1093 or 47715_._314_._peg_._2383)

60. Gly-Try ABC transporters (rxn12851_c), EC 3.A.1.5.-
   H2O [cytosol] + ATP [cytosol] + Gly-Tyr [extracellular] -> ADP [cytosol] + Phosphate [cytosol] + H+ [cytosol] + Gly-Tyr [cytosol]
   Genes: (47715_._314_._peg_._1221 or 47715_._314_._peg_._2962) or (47715_._314_._peg_._1219 or 47715_._314_._peg_._2959) or (47715_._314_._peg_._1222 or 47715_._314_._peg_._2961) or (47715_._314_._peg_._1218 or 47715_._314_._peg_._1549 or 47715_._314_._peg_._1646 or 47715_._314_._peg_._2011 or 47715_._314_._peg_._3032)

61. ATP phosphohydrolase (ferric-ion-transporting) (rxn05195_c), EC 3.6.3.30, 7.2.2.e
   H2O [cytosol] + ATP [cytosol] + fe3 [extracellular] -> ADP [cytosol] + Phosphate [cytosol] + H+ [cytosol] + fe3 [cytosol]

62. Proton sodium antiport (rxn05209_c)
   H+ [cytosol] + Na+ [extracellular] <-> H+ [extracellular] + Na+ [cytosol]
   Genes: 47715_._314_._peg_._2461 or 47715_._314_._peg_._2752 or 47715_._314_._peg_._2752

63. manganese transport in via proton symport (rxn05618_c), EC 2.A.55.-.-
   Mn2+ [extracellular] + H+ [extracellular] -> Mn2+ [cytosol] + H+ [cytosol]
   Genes: 47715_._314_._peg_._1755 or 47715_._314_._peg_._89

64. cobalt transport in/out via permease (no H+) (rxn10474_c)
   Co2+ [cytosol] <-> Co2+ [extracellular]
   Genes: 47715_._314_._peg_._2867 or 47715_._314_._peg_._304

65. arsenobetaine transport in via ABC system (rxn05504_c)
   H2O [cytosol] + ATP [cytosol] + ARSENOBETAINE [extracellular] -> ADP [cytosol] + Phosphate [cytosol] + H+ [cytosol] + ARSENOBETAINE [cytosol]
   Genes: (47715_._314_._peg_._1091 or 47715_._314_._peg_._2384) and (47715_._314_._peg_._1092 or 47715_._314_._peg_._2384) and (47715_._314_._peg_._1093 or 47715_._314_._peg_._2383)

66. L-methionine S-oxide transport via ABC system (rxn05613_c)
   H2O [cytosol] + ATP [cytosol] + L-Methionine S-oxide [extracellular] -> ADP [cytosol] + Phosphate [cytosol] + H+ [cytosol] + L-Methionine S-oxide [cytosol]
   Genes: (47715_._314_._peg_._2042 or 47715_._314_._peg_._2047 or 47715_._314_._peg_._2656 or 47715_._314_._peg_._2945) and 47715_._314_._peg_._2040

67. Mercury (Hg+2) ABC transporter (rxn10343_c)
   H2O [cytosol] + ATP [cytosol] + Hg2+ [cytosol] -> ADP [cytosol] + Phosphate [cytosol] + H+ [cytosol] + Hg2+ [extracellular]
   Genes: 47715_._314_._peg_._1372 or 47715_._314_._peg_._2218 or 47715_._314_._peg_._2425

68. oligopeptide-transporting ATPase (rxn05544_c), EC 3.6.3.23, 3.A.1.5.-
   H2O [cytosol] + ATP [cytosol] + Ala-Leu [extracellular] -> ADP [cytosol] + Phosphate [cytosol] + H+ [cytosol] + Ala-Leu [cytosol]
   Genes: (47715_._314_._peg_._1221 or 47715_._314_._peg_._2962) or (47715_._314_._peg_._1219 or 47715_._314_._peg_._2959) or (47715_._314_._peg_._1222 or 47715_._314_._peg_._2961) or (47715_._314_._peg_._1218 or 47715_._314_._peg_._1549 or 47715_._314_._peg_._1646 or 47715_._314_._peg_._2011 or 47715_._314_._peg_._3032)

69. cysteate transport via ABC system (rxn05599_c)
   H2O [cytosol] + ATP [cytosol] + L-Cysteate [extracellular] -> ADP [cytosol] + Phosphate [cytosol] + H+ [cytosol] + L-Cysteate [cytosol]
   Genes: 47715_._314_._peg_._1785

70. oligopeptide-transporting ATPase (rxn05537_c), EC 3.6.3.23
   H2O [cytosol] + ATP [cytosol] + gly-asp-L [extracellular] -> ADP [cytosol] + Phosphate [cytosol] + H+ [cytosol] + gly-asp-L [cytosol]
   Genes: (47715_._314_._peg_._1221 or 47715_._314_._peg_._2962) or (47715_._314_._peg_._1219 or 47715_._314_._peg_._2959) or (47715_._314_._peg_._1222 or 47715_._314_._peg_._2961) or (47715_._314_._peg_._1218 or 47715_._314_._peg_._1549 or 47715_._314_._peg_._1646 or 47715_._314_._peg_._2011 or 47715_._314_._peg_._3032)

71. MOPS transport via ABC system (rxn05620_c)
   H2O [cytosol] + ATP [cytosol] + MOPS [extracellular] -> ADP [cytosol] + Phosphate [cytosol] + H+ [cytosol] + MOPS [cytosol]
   Genes: 47715_._314_._peg_._1785

72. cytochrome oxidase bd (menaquinol-8: 2 protons) (rxn10806_c)
   0.5 O2 [cytosol] + 2 H+ [cytosol] + Menaquinol 8 [cytosol] -> H2O [cytosol] + 2 H+ [extracellular] + Menaquinone 8 [cytosol]
   Genes: (47715_._314_._peg_._1155 or 47715_._314_._peg_._2407 or 47715_._314_._peg_._2408) or (47715_._314_._peg_._1154 or 47715_._314_._peg_._2407 or 47715_._314_._peg_._2408)

73. Crotono-betaine ABC transport (rxn05192_c)
   H2O [cytosol] + ATP [cytosol] + crotonobetaine [extracellular] -> ADP [cytosol] + Phosphate [cytosol] + H+ [cytosol] + crotonobetaine [cytosol]
   Genes: (47715_._314_._peg_._1091 or 47715_._314_._peg_._2384) and (47715_._314_._peg_._1092 or 47715_._314_._peg_._2384) and (47715_._314_._peg_._1093 or 47715_._314_._peg_._2383)

74. sulfoacetate transport via ABC system (rxn05656_c)
   H2O [cytosol] + ATP [cytosol] + Sulfoacetate [extracellular] -> ADP [cytosol] + Phosphate [cytosol] + H+ [cytosol] + Sulfoacetate [cytosol]
   Genes: 47715_._314_._peg_._1785

75. Dipeptide transport via ABC system (gly-pro-L) (rxn05538_c), EC 3.A.1.5.-
   H2O [cytosol] + ATP [cytosol] + gly-pro-L [extracellular] -> ADP [cytosol] + Phosphate [cytosol] + H+ [cytosol] + gly-pro-L [cytosol]
   Genes: (47715_._314_._peg_._1221 or 47715_._314_._peg_._2962) or (47715_._314_._peg_._1219 or 47715_._314_._peg_._2959) or (47715_._314_._peg_._1222 or 47715_._314_._peg_._2961) or (47715_._314_._peg_._1218 or 47715_._314_._peg_._1549 or 47715_._314_._peg_._1646 or 47715_._314_._peg_._2011 or 47715_._314_._peg_._3032)

76. maltohexaose transport via ABC system (rxn10174_c)
   H2O [cytosol] + ATP [cytosol] + Maltohexaose [extracellular] -> ADP [cytosol] + Phosphate [cytosol] + H+ [cytosol] + Maltohexaose [cytosol]
   Genes: 47715_._314_._peg_._2779

77. Gly-Leu ABC transporters (rxn12849_c), EC 3.A.1.5.-
   H2O [cytosol] + ATP [cytosol] + Gly-Leu [extracellular] -> ADP [cytosol] + Phosphate [cytosol] + H+ [cytosol] + Gly-Leu [cytosol]
   Genes: (47715_._314_._peg_._1221 or 47715_._314_._peg_._2962) or (47715_._314_._peg_._1219 or 47715_._314_._peg_._2959) or (47715_._314_._peg_._1222 or 47715_._314_._peg_._2961) or (47715_._314_._peg_._1218 or 47715_._314_._peg_._1549 or 47715_._314_._peg_._1646 or 47715_._314_._peg_._2011 or 47715_._314_._peg_._3032)

78. ABC-type manganese permease complex (rxn05149_c), EC 3.6.3.35, 3.A.1.15.-, 7.2.2.c
   H2O [cytosol] + ATP [cytosol] + Mn2+ [extracellular] -> ADP [cytosol] + Phosphate [cytosol] + Mn2+ [cytosol] + H+ [cytosol]
   Genes: 47715_._314_._peg_._1764 and 47715_._314_._peg_._1765 and 47715_._314_._peg_._1766

79. O2 transport via diffusion (rxn05468_c)
   O2 [extracellular] <-> O2 [cytosol]

80. Dipeptide transport via ABC system (gly-glu) (rxn05534_c)
   H2O [cytosol] + ATP [cytosol] + gly-glu-L [extracellular] -> ADP [cytosol] + Phosphate [cytosol] + H+ [cytosol] + gly-glu-L [cytosol]
   Genes: (47715_._314_._peg_._1221 or 47715_._314_._peg_._2962) or (47715_._314_._peg_._1219 or 47715_._314_._peg_._2959) or (47715_._314_._peg_._1222 or 47715_._314_._peg_._2961) or (47715_._314_._peg_._1218 or 47715_._314_._peg_._1549 or 47715_._314_._peg_._1646 or 47715_._314_._peg_._2011 or 47715_._314_._peg_._3032)

81. methanesulfonate transport via ABC system (rxn05621_c)
   H2O [cytosol] + ATP [cytosol] + methanesulfonate [extracellular] -> ADP [cytosol] + Phosphate [cytosol] + H+ [cytosol] + methanesulfonate [cytosol]
   Genes: 47715_._314_._peg_._1785

82. oligopeptide-transporting ATPase (rxn05540_c), EC 3.6.3.23, 3.A.1.5.-
   H2O [cytosol] + ATP [cytosol] + Ala-Gln [extracellular] -> ADP [cytosol] + Phosphate [cytosol] + H+ [cytosol] + Ala-Gln [cytosol]
   Genes: (47715_._314_._peg_._1221 or 47715_._314_._peg_._2962) or (47715_._314_._peg_._1219 or 47715_._314_._peg_._2959) or (47715_._314_._peg_._1222 or 47715_._314_._peg_._2961) or (47715_._314_._peg_._1218 or 47715_._314_._peg_._1549 or 47715_._314_._peg_._1646 or 47715_._314_._peg_._2011 or 47715_._314_._peg_._3032)

83. Uracil permease (rxn05197_c), EC 2.A.40.-.-
   H+ [extracellular] + Uracil [extracellular] <-> H+ [cytosol] + Uracil [cytosol]
   Genes: 47715_._314_._peg_._749

84. ATP phosphohydrolase (polar-amino-acid-importing) (rxn05155_c), EC 3.6.3.21, 7.4.2.1
   H2O [cytosol] + ATP [cytosol] + L-Glutamine [extracellular] -> ADP [cytosol] + Phosphate [cytosol] + L-Glutamine [cytosol] + H+ [cytosol]
   Genes: 47715_._314_._peg_._56 or 47715_._314_._peg_._912

85. Dipeptide transport via ABC system (met-ala) (rxn05536_c), EC 3.A.1.5.-
   H2O [cytosol] + ATP [cytosol] + met-L-ala-L [extracellular] -> ADP [cytosol] + Phosphate [cytosol] + H+ [cytosol] + met-L-ala-L [cytosol]
   Genes: (47715_._314_._peg_._1221 or 47715_._314_._peg_._2962) or (47715_._314_._peg_._1219 or 47715_._314_._peg_._2959) or (47715_._314_._peg_._1222 or 47715_._314_._peg_._2961) or (47715_._314_._peg_._1218 or 47715_._314_._peg_._1549 or 47715_._314_._peg_._1646 or 47715_._314_._peg_._2011 or 47715_._314_._peg_._3032)

86. Dipeptide transport via ABC system (gly-asn) (rxn05546_c), EC 3.A.1.5.-
   H2O [cytosol] + ATP [cytosol] + gly-asn-L [extracellular] -> ADP [cytosol] + Phosphate [cytosol] + H+ [cytosol] + gly-asn-L [cytosol]
   Genes: (47715_._314_._peg_._1221 or 47715_._314_._peg_._2962) or (47715_._314_._peg_._1219 or 47715_._314_._peg_._2959) or (47715_._314_._peg_._1222 or 47715_._314_._peg_._2961) or (47715_._314_._peg_._1218 or 47715_._314_._peg_._1549 or 47715_._314_._peg_._1646 or 47715_._314_._peg_._2011 or 47715_._314_._peg_._3032)

87. Potassium uptake (rxn05206_c), EC 1.A.1.-.-
   K+ [extracellular] <-> K+ [cytosol]
   Genes: 47715_._314_._peg_._609

88. oligopeptide-transporting ATPase (rxn05543_c), EC 3.6.3.23, 3.A.1.5.-
   H2O [cytosol] + ATP [cytosol] + Ala-His [extracellular] -> ADP [cytosol] + Phosphate [cytosol] + H+ [cytosol] + Ala-His [cytosol]
   Genes: (47715_._314_._peg_._1221 or 47715_._314_._peg_._2962) or (47715_._314_._peg_._1219 or 47715_._314_._peg_._2959) or (47715_._314_._peg_._1222 or 47715_._314_._peg_._2961) or (47715_._314_._peg_._1218 or 47715_._314_._peg_._1549 or 47715_._314_._peg_._1646 or 47715_._314_._peg_._2011 or 47715_._314_._peg_._3032)

89. thiamine transport via ABC system (rxn05177_c), EC 7.6.2.p
   H2O [cytosol] + ATP [cytosol] + Thiamin [extracellular] -> ADP [cytosol] + Phosphate [cytosol] + H+ [cytosol] + Thiamin [cytosol]
   Genes: 47715_._314_._peg_._3040 and 47715_._314_._peg_._3041

90. Myo-inositol transporter 1 (rxn05593_c)
   H+ [extracellular] + L-Inositol [extracellular] <-> H+ [cytosol] + L-Inositol [cytosol]
   Genes: 47715_._314_._peg_._1388 or 47715_._314_._peg_._1493

91. CO2 transporter via diffusion (rxn05467_c)
   CO2 [extracellular] <-> CO2 [cytosol]

92. calcium transport in/out via proton antiporter (rxn05514_c), EC 2.A.19.-.-
   Ca2+ [extracellular] + H+ [cytosol] -> Ca2+ [cytosol] + H+ [extracellular]

93. sulfate transport in via proton symport (rxn05651_c), EC 2.A.53.-.-
   Sulfate [extracellular] + H+ [extracellular] -> Sulfate [cytosol] + H+ [cytosol]

94. Octadecanoate transport via proton symport (rxn10161_c)
   H+ [extracellular] + ocdca [extracellular] -> H+ [cytosol] + ocdca [cytosol]

95. folate transport via proton simport (rxn05255_c)
   H+ [extracellular] + Folate [extracellular] -> H+ [cytosol] + Folate [cytosol]

96. Branched chain amino acid:H+ symporter (Isoleucine) (rxn05244_c)
   H+ [extracellular] + L-Isoleucine [extracellular] -> H+ [cytosol] + L-Isoleucine [cytosol]

97. Menaquinone transport (rxn12664_c)
   Menaquinone 7 [extracellular] -> Menaquinone 7 [cytosol]

98. L-tryptophan transport in via proton symport (rxn05663_c), EC 2.A.3.1.-
   L-Tryptophan [extracellular] + H+ [extracellular] -> L-Tryptophan [cytosol] + H+ [cytosol]

99. NMN permease (rxn10181_c)
   Nicotinamide ribonucleotide [extracellular] -> Nicotinamide ribonucleotide [cytosol]

100. ARGt2 (rxn05303_c)
   L-Arginine [extracellular] + H+ [extracellular] -> L-Arginine [cytosol] + H+ [cytosol]

101. Pantothenate sodium symporter (rxn10180_c)
   PAN [extracellular] + Na+ [extracellular] -> PAN [cytosol] + Na+ [cytosol]

102. chlorideion transport out via diffusion (rxn10473_c)
   Cl- [extracellular] -> Cl- [cytosol]

103. spermidine transport via ABC system (rxn05175_c), EC 3.6.3.31
   H2O [cytosol] + ATP [cytosol] + Spermidine [extracellular] -> ADP [cytosol] + Phosphate [cytosol] + H+ [cytosol] + Spermidine [cytosol]

104. L-valine transport in via proton symport (rxn05669_c)
   H+ [extracellular] + L-Valine [extracellular] -> H+ [cytosol] + L-Valine [cytosol]

105. Heme transport via ABC system (rxn05148_c)
   H2O [cytosol] + ATP [cytosol] + Heme [extracellular] -> ADP [cytosol] + Phosphate [cytosol] + Heme [cytosol] + H+ [cytosol]

106. Copper transport via ABC system (rxn10481_c)
   H2O [cytosol] + ATP [cytosol] + Cu2+ [extracellular] -> ADP [cytosol] + Phosphate [cytosol] + Cu2+ [cytosol] + H+ [cytosol]
   Genes: 47715_._314_._peg_._1372 or 47715_._314_._peg_._2218 or 47715_._314_._peg_._2425

107. Copper-transporting ATPase (rxn05528_c), EC 3.6.3.-, 3.6.3.4, 3.A.3.-.-
   H2O [cytosol] + ATP [cytosol] + Cu2+ [cytosol] -> ADP [cytosol] + Phosphate [cytosol] + Cu2+ [extracellular] + H+ [cytosol]
   Genes: 47715_._314_._peg_._1372 or 47715_._314_._peg_._2218 or 47715_._314_._peg_._2425

108. Mg2+-importing ATPase (rxn10571_c), EC 3.6.3.2, 7.2.2.m
   H2O [cytosol] + ATP [cytosol] + Mg [extracellular] -> ADP [cytosol] + Phosphate [cytosol] + H+ [cytosol] + Mg [cytosol]

109. magnesium transport in/out via permease (no H+) (rxn05616_c), EC 1.A.35.-.-
   Mg [cytosol] <-> Mg [extracellular]
   Genes: 47715_._314_._peg_._2867 or 47715_._314_._peg_._304

110. monosaccharide-transporting ATPase (rxn05160_c), EC 3.6.3.17
   H2O [cytosol] + ATP [cytosol] + D-Ribose [extracellular] -> ADP [cytosol] + Phosphate [cytosol] + H+ [cytosol] + D-Ribose [cytosol]
   Genes: 47715_._314_._peg_._3052 and 47715_._314_._peg_._3053 and 47715_._314_._peg_._3054

111. D-ribose transport out via ABC system (rxn05644_c), EC 3.A.1.2.-
   H2O [cytosol] + ATP [cytosol] + D-Ribose [cytosol] -> ADP [cytosol] + Phosphate [cytosol] + H+ [cytosol] + D-Ribose [extracellular]
   Genes: 47715_._314_._peg_._3052 and 47715_._314_._peg_._3053 and 47715_._314_._peg_._3054

Genes: 47715_._314_._peg_._1155, 47715_._314_._peg_._2407, 47715_._314_._peg_._2408, 47715_._314_._peg_._2042, 47715_._314_._peg_._2047, 47715_._314_._peg_._2656, 47715_._314_._peg_._2945, 47715_._314_._peg_._2040, 47715_._314_._peg_._1372, 47715_._314_._peg_._2218, 47715_._314_._peg_._2425, 47715_._314_._peg_._381, 47715_._314_._peg_._1221, 47715_._314_._peg_._2962, 47715_._314_._peg_._1219, 47715_._314_._peg_._2959, 47715_._314_._peg_._1222, 47715_._314_._peg_._2961, 47715_._314_._peg_._1218, 47715_._314_._peg_._1549, 47715_._314_._peg_._1646, 47715_._314_._peg_._2011, 47715_._314_._peg_._3032, 47715_._314_._peg_._1138, 47715_._314_._peg_._125, 47715_._314_._peg_._2913, 47715_._314_._peg_._2951, 47715_._314_._peg_._1390, 47715_._314_._peg_._228, 47715_._314_._peg_._855, 47715_._314_._peg_._2643, 47715_._314_._peg_._2641, 47715_._314_._peg_._2642, 47715_._314_._peg_._2556, 47715_._314_._peg_._456, 47715_._314_._peg_._2554, 47715_._314_._peg_._1476, 47715_._314_._peg_._2763, 47715_._314_._peg_._1785, 47715_._314_._peg_._1453, 47715_._314_._peg_._2241, 47715_._314_._peg_._1935, 47715_._314_._peg_._2834, 47715_._314_._peg_._2830, 47715_._314_._peg_._2831, 47715_._314_._peg_._2832, 47715_._314_._peg_._2833, 47715_._314_._peg_._1154, 47715_._314_._peg_._2219, 47715_._314_._peg_._1474, 47715_._314_._peg_._16, 47715_._314_._peg_._17, 47715_._314_._peg_._1446, 47715_._314_._peg_._1118, 47715_._314_._peg_._145, 47715_._314_._peg_._3017, 47715_._314_._peg_._3084, 47715_._314_._peg_._1119, 47715_._314_._peg_._467, 47715_._314_._peg_._2706, 47715_._314_._peg_._1091, 47715_._314_._peg_._2384, 47715_._314_._peg_._1092, 47715_._314_._peg_._1093, 47715_._314_._peg_._2383, 47715_._314_._peg_._2995, 47715_._314_._peg_._988, 47715_._314_._peg_._2997, 47715_._314_._peg_._986, 47715_._314_._peg_._110, 47715_._314_._peg_._831, 47715_._314_._peg_._2779, 47715_._314_._peg_._2257, 47715_._314_._peg_._2259, 47715_._314_._peg_._3117, 47715_._314_._peg_._3115, 47715_._314_._peg_._3116, 47715_._314_._peg_._3052, 47715_._314_._peg_._3053, 47715_._314_._peg_._3054, 47715_._314_._peg_._1861, 47715_._314_._peg_._2461, 47715_._314_._peg_._2752, 47715_._314_._peg_._1755, 47715_._314_._peg_._89, 47715_._314_._peg_._2867, 47715_._314_._peg_._304, 47715_._314_._peg_._2736, 47715_._314_._peg_._1764, 47715_._314_._peg_._1765, 47715_._314_._peg_._1766, 47715_._314_._peg_._749, 47715_._314_._peg_._56, 47715_._314_._peg_._912, 47715_._314_._peg_._609, 47715_._314_._peg_._3040, 47715_._314_._peg_._3041, 47715_._314_._peg_._2515, 47715_._314_._peg_._2518, 47715_._314_._peg_._2517, 47715_._314_._peg_._564, 47715_._314_._peg_._1388, 47715_._314_._peg_._1493